One subsystem of ecore (jotech/gapseq), a genome-scale metabolic model of an organism or community that the file does not name: 40 reactions and 15 genes.
The model file names no subsystems; reactions are grouped by the subsystem or pathway that their identifiers have in BiGG, VMH, KEGG or MetaCyc, so a group may be only a fragment of its pathway.

reaction | equation | compartment | EC | gene rule | PMID
2-phospho-D-glycerate hydro-lyase (phosphoenolpyruvate-forming) | 2-Phospho-D-glycerate ⇌ H2O + Phosphoenolpyruvate | cytosol | 4.2.1.11 | sp_P0A6P9_ENO_ECOLI | -
ATP:pyruvate 2-O-phosphotransferase | ADP + H+ + Phosphoenolpyruvate → ATP + Pyruvate | cytosol | 2.7.1.40 | sp_P0AD61_KPYK1_ECOLI or sp_P21599_KPYK2_ECOLI | -
ATP:pyruvate,water phosphotransferase | H2O + ATP + Pyruvate → Phosphate + 3 H+ + AMP + Phosphoenolpyruvate | cytosol | 2.7.9.2 | sp_P23538_PPSA_ECOLI | -
GTP:pyruvate 2-O-phosphotransferase | H+ + Phosphoenolpyruvate + GDP → Pyruvate + GTP | cytosol | 2.7.1.40 | sp_P0AD61_KPYK1_ECOLI or sp_P21599_KPYK2_ECOLI | -
CTP:pyruvate 2-O-phosphotransferase | H+ + Phosphoenolpyruvate + CDP → Pyruvate + CTP | cytosol | 2.7.1.40 | sp_P0AD61_KPYK1_ECOLI or sp_P21599_KPYK2_ECOLI | -
CTP:D-fructose-6-phosphate 1-phosphotransferase | CTP + D-fructose-6-phosphate → H+ + CDP + D-fructose-1,6-bisphosphate | cytosol | 2.7.1.11 | sp_P06999_PFKB_ECOLI or sp_P0A796_PFKA_ECOLI | -
D-Fructose-1,6-bisphosphate 1-phosphohydrolase | H2O + D-fructose-1,6-bisphosphate → Phosphate + D-fructose-6-phosphate | cytosol | 3.1.3.11 | sp_P0A993_F16PA_ECOLI or sp_P0A9C9_GLPX_ECOLI | -
ATP:D-fructose-6-phosphate 1-phosphotransferase | ATP + D-fructose-6-phosphate → ADP + H+ + D-fructose-1,6-bisphosphate | cytosol | 2.7.1.11 | sp_P06999_PFKB_ECOLI or sp_P0A796_PFKA_ECOLI | -
D-fructose-1,6-bisphosphate D-glyceraldehyde-3-phosphate-lyase (glycerone-phosphate-forming) | D-fructose-1,6-bisphosphate ⇌ Glyceraldehyde3-phosphate + Glycerone-phosphate | cytosol | 4.1.2.13 | sp_P0A991_ALF1_ECOLI or sp_P0AB71_ALF_ECOLI | -
D-glyceraldehyde-3-phosphate aldose-ketose-isomerase | Glyceraldehyde3-phosphate ⇌ Glycerone-phosphate | cytosol | 5.3.1.1 | sp_P0A858_TPIS_ECOLI | -
Sedoheptulose 1,7-bisphosphate D-glyceraldehyde-3-phosphate-lyase | Sedoheptulose 1,7-bisphosphate ⇌ Glycerone-phosphate + D-Erythrose4-phosphate | cytosol | 4.1.2.13 | sp_P0A991_ALF1_ECOLI or sp_P0AB71_ALF_ECOLI | -
D-Fructose 1-phosphate D-glyceraldehyde-3-phosphate-lyase | D-fructose-1-phosphate ⇌ Glycerone-phosphate + D-Glyceraldehyde | cytosol | 4.1.2.13 | sp_P0A991_ALF1_ECOLI or sp_P0AB71_ALF_ECOLI | -
beta-D-fructose-1,6-bisphosphate D-glyceraldehyde-3-phosphate-lyase (glycerone-phosphate-forming) | 1,6-di-O-phosphonato-beta-D-fructofuranose ⇌ Glyceraldehyde3-phosphate + Glycerone-phosphate | cytosol | 4.1.2.13 | sp_P0A991_ALF1_ECOLI or sp_P0AB71_ALF_ECOLI | -
D-Glyceraldehyde-3-phosphate:NAD+ oxidoreductase(phosphorylating) | Phosphate + NAD + Glyceraldehyde3-phosphate ⇌ H+ + NADH + 1,3-Bisphospho-D-glycerate | cytosol | 1.2.1.12 | sp_P0A9B2_G3P1_ECOLI | -
ATP:3-phospho-D-glycerate 1-phosphotransferase | ATP + 3-Phosphoglycerate ⇌ ADP + 1,3-Bisphospho-D-glycerate | cytosol | 2.7.2.3 | sp_P0A799_PGK_ECOLI | -
3-phospho-D-glycerate 1,2-phosphomutase | H+ + 1,3-Bisphospho-D-glycerate → DPG | cytosol | 5.4.2.11 | sp_P62707_GPMA_ECOLI | -
2,3-bisphospho-D-glycerate 2-phosphohydrolase | H2O + DPG → Phosphate + 2 H+ + 3-Phosphoglycerate | cytosol | 5.4.2.11 | sp_P62707_GPMA_ECOLI | -
2-Phospho-D-glycerate 2,3-phosphomutase | 2-Phospho-D-glycerate ⇌ 3-Phosphoglycerate | cytosol | 5.4.2.12 | sp_P37689_GPMI_ECOLI or sp_P62707_GPMA_ECOLI | -
UTP:D-fructose-6-phosphate 1-phosphotransferase | UTP + D-fructose-6-phosphate → H+ + UDP + D-fructose-1,6-bisphosphate | cytosol | 2.7.1.11 | sp_P06999_PFKB_ECOLI or sp_P0A796_PFKA_ECOLI | -
ITP:D-fructose-6-phosphate 1-phosphotransferase | ITP + D-fructose-6-phosphate → H+ + IDP + D-fructose-1,6-bisphosphate | cytosol | 2.7.1.11 | sp_P06999_PFKB_ECOLI or sp_P0A796_PFKA_ECOLI | -
ITP:pyruvate 2-O-phosphotransferase | H+ + Phosphoenolpyruvate + IDP → Pyruvate + ITP | cytosol | 2.7.1.40 | sp_P0AD61_KPYK1_ECOLI or sp_P21599_KPYK2_ECOLI | -
ITP:Sedoheptulose 7-phosphate 1-phosphotransferase | ITP + Sedoheptulose7-phosphate → H+ + IDP + Sedoheptulose 1,7-bisphosphate | cytosol | 2.7.1.11 | sp_P06999_PFKB_ECOLI or sp_P0A796_PFKA_ECOLI | -
ITP:D-Tagatose 6-phosphate 1-phosphotransferase | ITP + D-Tagatose 6-phosphate → H+ + IDP + D-Tagatose 1,6-biphosphate | cytosol | 2.7.1.11 | sp_P06999_PFKB_ECOLI or sp_P0A796_PFKA_ECOLI | -
ITP:D-fructose-6-phosphate 1-phosphotransferase | ITP + 6-O-phosphonato-beta-D-fructofuranose → H+ + IDP + 1,6-di-O-phosphonato-beta-D-fructofuranose | cytosol | 2.7.1.11 | sp_P06999_PFKB_ECOLI or sp_P0A796_PFKA_ECOLI | -
beta-D-Fructose 1,6-bisphosphate 1-phosphohydrolase | H2O + 1,6-di-O-phosphonato-beta-D-fructofuranose → Phosphate + 6-O-phosphonato-beta-D-fructofuranose | cytosol | 3.1.3.11 | sp_P0A993_F16PA_ECOLI or sp_P0A9C9_GLPX_ECOLI | -
CTP:D-fructose-6-phosphate 1-phosphotransferase | CTP + 6-O-phosphonato-beta-D-fructofuranose → H+ + CDP + 1,6-di-O-phosphonato-beta-D-fructofuranose | cytosol | 2.7.1.11 | sp_P06999_PFKB_ECOLI or sp_P0A796_PFKA_ECOLI | -
Fructose-bisphosphatase | H2O + 1,6-di-O-phosphonato-beta-D-fructofuranose → Phosphate + D-fructose-6-phosphate | cytosol | 3.1.3.11 | sp_P0A993_F16PA_ECOLI or sp_P0A9C9_GLPX_ECOLI | -
UTP:D-fructose-6-phosphate 1-phosphotransferase | UTP + 6-O-phosphonato-beta-D-fructofuranose → H+ + UDP + 1,6-di-O-phosphonato-beta-D-fructofuranose | cytosol | 2.7.1.11 | sp_P06999_PFKB_ECOLI or sp_P0A796_PFKA_ECOLI | -
ATP:D-fructose-6-phosphate 1-phosphotransferase | ATP + 6-O-phosphonato-beta-D-fructofuranose → ADP + H+ + 1,6-di-O-phosphonato-beta-D-fructofuranose | cytosol | 2.7.1.11 | sp_P06999_PFKB_ECOLI or sp_P0A796_PFKA_ECOLI | -
CTP:Sedoheptulose 7-phosphate 1-phosphotransferase | CTP + Sedoheptulose7-phosphate → H+ + CDP + Sedoheptulose 1,7-bisphosphate | cytosol | 2.7.1.11 | sp_P06999_PFKB_ECOLI or sp_P0A796_PFKA_ECOLI | -
CTP:D-Tagatose 6-phosphate 1-phosphotransferase | CTP + D-Tagatose 6-phosphate → H+ + CDP + D-Tagatose 1,6-biphosphate | cytosol | 2.7.1.11 | sp_P06999_PFKB_ECOLI or sp_P0A796_PFKA_ECOLI | -
UTP:pyruvate 2-O-phosphotransferase | H+ + Phosphoenolpyruvate + UDP → Pyruvate + UTP | cytosol | 2.7.1.40 | sp_P0AD61_KPYK1_ECOLI or sp_P21599_KPYK2_ECOLI | -
UTP:Sedoheptulose 7-phosphate 1-phosphotransferase | UTP + Sedoheptulose7-phosphate → H+ + UDP + Sedoheptulose 1,7-bisphosphate | cytosol | 2.7.1.11 | sp_P06999_PFKB_ECOLI or sp_P0A796_PFKA_ECOLI | -
UTP:D-Tagatose 6-phosphate 1-phosphotransferase | UTP + D-Tagatose 6-phosphate → H+ + UDP + D-Tagatose 1,6-biphosphate | cytosol | 2.7.1.11 | sp_P06999_PFKB_ECOLI or sp_P0A796_PFKA_ECOLI | -
dATP:pyruvate 2-O-phosphotransferase | H+ + Phosphoenolpyruvate + dADP → Pyruvate + dATP | cytosol | 2.7.1.40 | sp_P0AD61_KPYK1_ECOLI or sp_P21599_KPYK2_ECOLI | -
dGTP:pyruvate 2-O-phosphotransferase | H+ + Phosphoenolpyruvate + dGDP → Pyruvate + dGTP | cytosol | 2.7.1.40 | sp_P0AD61_KPYK1_ECOLI or sp_P21599_KPYK2_ECOLI | -
NTP:pyruvate O2-phosphotransferase | H+ + Phosphoenolpyruvate + NDP → Pyruvate + NTP | cytosol | 2.7.1.40 | sp_P0AD61_KPYK1_ECOLI or sp_P21599_KPYK2_ECOLI | -
ATP:Sedoheptulose 7-phosphate 1-phosphotransferase | ATP + Sedoheptulose7-phosphate → ADP + H+ + Sedoheptulose 1,7-bisphosphate | cytosol | 2.7.1.11 | sp_P06999_PFKB_ECOLI or sp_P0A796_PFKA_ECOLI | -
ATP:D-tagatose-6-phosphate 1-phosphotransferase | ATP + D-Tagatose 6-phosphate → ADP + H+ + D-Tagatose 1,6-biphosphate | cytosol | 2.7.1.11 | sp_P06999_PFKB_ECOLI or sp_P0A796_PFKA_ECOLI | -
3-Phospho-D-erythronate hydro-lyase | 3-Phospho-D-erythronate ⇌ H2O + Phosphoenol-4-deoxy-3-tetrulosonate | cytosol | 4.2.1.11 | sp_P0A6P9_ENO_ECOLI | -

Subsystem: glycolysis II (from fructose 6-phosphate)